A KEGG organism pathway
Organism: Sinorhizobium meliloti 1021 (Prokaryotes > Bacteria > Alphaproteobacteria > Sinorhizobium)
Projected from a reference pathway through KEGG orthologs, so not all of it need apply to this organism.

Reaction sequence 1
(1) 5-Phospho-alpha-D-ribose 1-diphosphate + L-Glutamine => 5-Phosphoribosylamine. 5-Phosphoribosylamine + Diphosphate + L-Glutamate <=> L-Glutamine + 5-Phospho-alpha-D-ribose 1-diphosphate + H2O (R01072, EC 2.4.2.14). Catalysed by amidophosphoribosyltransferase: purF (SMc00554).
(2) 5-Phosphoribosylamine => 5'-Phosphoribosylglycinamide. ATP + 5-Phosphoribosylamine + Glycine <=> ADP + Orthophosphate + 5'-Phosphoribosylglycinamide (R04144, EC 6.3.4.13). Catalysed by phosphoribosylamine---glycine ligase: purD (SMc00993).
(3) 5'-Phosphoribosylglycinamide => 5'-Phosphoribosyl-N-formylglycinamide. 10-Formyltetrahydrofolate + 5'-Phosphoribosylglycinamide <=> Tetrahydrofolate + 5'-Phosphoribosyl-N-formylglycinamide (R04325, EC 2.1.2.2). Catalysed by phosphoribosylglycinamide formyltransferase 1: purN (SMc00614).
(4) 5'-Phosphoribosyl-N-formylglycinamide => 2-(Formamido)-N1-(5'-phosphoribosyl)acetamidine. ATP + 5'-Phosphoribosyl-N-formylglycinamide + L-Glutamine + H2O <=> ADP + Orthophosphate + 2-(Formamido)-N1-(5'-phosphoribosyl)acetamidine + L-Glutamate (R04463, EC 6.3.5.3). Catalysed by phosphoribosylformylglycinamidine synthase subunit PurS: SMc00494; phosphoribosylformylglycinamidine synthase subunit PurQ / glutaminase: purQ (SMc00493); phosphoribosylformylglycinamidine synthase subunit PurL: purL (SMc00488).
(5) 2-(Formamido)-N1-(5'-phosphoribosyl)acetamidine => Aminoimidazole ribotide. ATP + 2-(Formamido)-N1-(5'-phosphoribosyl)acetamidine <=> ADP + Orthophosphate + Aminoimidazole ribotide (R04208, EC 6.3.3.1). Catalysed by phosphoribosylformylglycinamidine cyclo-ligase: purM (SMc00615).
(6) Aminoimidazole ribotide => 5-Carboxyamino-1-(5-phospho-D-ribosyl)imidazole. ATP + Aminoimidazole ribotide + HCO3- <=> ADP + Orthophosphate + 5-Carboxyamino-1-(5-phospho-D-ribosyl)imidazole (R07404, EC 6.3.4.18). Catalysed by 5-(carboxyamino)imidazole ribonucleotide synthase: purK (SMc04002).
(7) 5-Carboxyamino-1-(5-phospho-D-ribosyl)imidazole <=> 1-(5-Phospho-D-ribosyl)-5-amino-4-imidazolecarboxylate (R07405, EC 5.4.99.18). Catalysed by 5-(carboxyamino)imidazole ribonucleotide mutase: purE (SMc04001).
(8) 1-(5-Phospho-D-ribosyl)-5-amino-4-imidazolecarboxylate <=> 1-(5'-Phosphoribosyl)-5-amino-4-(N-succinocarboxamide)-imidazole. ATP + 1-(5-Phospho-D-ribosyl)-5-amino-4-imidazolecarboxylate + L-Aspartate <=> ADP + Orthophosphate + 1-(5'-Phosphoribosyl)-5-amino-4-(N-succinocarboxamide)-imidazole (R04591, EC 6.3.2.6). Catalysed by phosphoribosylaminoimidazole-succinocarboxamide synthase: purC (SMc00495).
(9) 1-(5'-Phosphoribosyl)-5-amino-4-(N-succinocarboxamide)-imidazole <=> 1-(5'-Phosphoribosyl)-5-amino-4-imidazolecarboxamide. 1-(5'-Phosphoribosyl)-5-amino-4-(N-succinocarboxamide)-imidazole <=> Fumarate + 1-(5'-Phosphoribosyl)-5-amino-4-imidazolecarboxamide (R04559, EC 4.3.2.2). Catalysed by adenylosuccinate lyase: purB (SMc00508).
(10) 1-(5'-Phosphoribosyl)-5-amino-4-imidazolecarboxamide => 1-(5'-Phosphoribosyl)-5-formamido-4-imidazolecarboxamide. 10-Formyltetrahydrofolate + 1-(5'-Phosphoribosyl)-5-amino-4-imidazolecarboxamide <=> Tetrahydrofolate + 1-(5'-Phosphoribosyl)-5-formamido-4-imidazolecarboxamide (R04560, EC 2.1.2.3). Catalysed by phosphoribosylaminoimidazolecarboxamide formyltransferase / IMP cyclohydrolase: purH (SMc04088).
(11) 1-(5'-Phosphoribosyl)-5-formamido-4-imidazolecarboxamide <=> IMP. IMP + H2O <=> 1-(5'-Phosphoribosyl)-5-formamido-4-imidazolecarboxamide (R01127, EC 3.5.4.10). Catalysed by phosphoribosylaminoimidazolecarboxamide formyltransferase / IMP cyclohydrolase: purH.

Reaction sequence 2 (genes listed for only part of it)
(1) AMP => IMP. Reaction R00181. No gene is listed for this step.
(2) IMP => Inosine. IMP + H2O <=> Inosine + Orthophosphate (R01126, EC 3.1.3.5). Catalysed by 5'/3'-nucleotidase: surE (SMc02063); 5'-nucleotidase / UDP-sugar diphosphatase: SMc04018.
(3) From the substrate of step 1: AMP => Adenosine. AMP + H2O <=> Adenosine + Orthophosphate (R00183, EC 3.1.3.5). Catalysed by 5'/3'-nucleotidase: surE; 5'-nucleotidase / UDP-sugar diphosphatase: SMc04018.
(4) Adenosine => Inosine. Adenosine + H2O <=> Inosine + Ammonia (R01560, EC 3.5.4.4). Catalysed by adenosine deaminase: add (SMc04120); purine-nucleoside/S-methyl-5'-thioadenosine phosphorylase / adenosine deaminase: SMc02683.
(5) Inosine <=> Hypoxanthine. Inosine + Orthophosphate <=> Hypoxanthine + alpha-D-Ribose 1-phosphate (R01863, EC 2.4.2.1). Catalysed by purine-nucleoside phosphorylase: deoD (SMc04123); purine-nucleoside/S-methyl-5'-thioadenosine phosphorylase / adenosine deaminase: SMc02683.
(6) Hypoxanthine => Xanthine. Hypoxanthine + NAD+ + H2O <=> Xanthine + NADH + H+ (R01768, EC 1.17.1.4). Catalysed by xanthine dehydrogenase molybdenum-binding subunit: SM_b20132; xanthine dehydrogenase YagR molybdenum-binding subunit: SM_b20395, SM_b21556, SMa2353; xanthine dehydrogenase YagS FAD-binding subunit: SM_b20396, SM_b21338, SM_b21557, SMa2351; xanthine dehydrogenase small subunit: xdhA2 (SM_b21011), xdhA1 (SM_b21286); xanthine dehydrogenase large subunit: xdhB2 (SM_b20846), xdhB1 (SM_b21287); xanthine dehydrogenase YagT iron-sulfur-binding subunit: SM_b20397, SM_b21337, SM_b21558, SMa2349.
(7) Xanthine => Urate. Xanthine + NAD+ + H2O <=> Urate + NADH + H+ (R02103, EC 1.17.1.4). Catalysed by xanthine dehydrogenase molybdenum-binding subunit: SM_b20132; xanthine dehydrogenase YagR molybdenum-binding subunit: SM_b20395, SM_b21556, SMa2353; xanthine dehydrogenase YagS FAD-binding subunit: SM_b20396, SM_b21338, SM_b21557, SMa2351; xanthine dehydrogenase small subunit: xdhA2, xdhA1; xanthine dehydrogenase large subunit: xdhB2, xdhB1; xanthine dehydrogenase YagT iron-sulfur-binding subunit: SM_b20397, SM_b21337, SM_b21558, SMa2349.

Reaction sequence 3
(1) IMP => Xanthosine 5'-phosphate. IMP + NAD+ + H2O <=> Xanthosine 5'-phosphate + NADH + H+ (R01130, EC 1.1.1.205). Catalysed by IMP dehydrogenase: SMc00815.
(2) Xanthosine 5'-phosphate => GMP. ATP + Xanthosine 5'-phosphate + Ammonia <=> AMP + Diphosphate + GMP (R01230, EC 6.3.5.2). Catalysed by GMP synthase (glutamine-hydrolysing): guaA (SMc00394), SMc03236. Alternatively: ATP + Xanthosine 5'-phosphate + L-Glutamine + H2O <=> AMP + Diphosphate + GMP + L-Glutamate (R01231, EC 6.3.5.2). Catalysed by GMP synthase (glutamine-hydrolysing): guaA, SMc03236.
(3) GMP <=> GDP. ATP + GMP <=> ADP + GDP (R00332, EC 2.7.4.8). Catalysed by guanylate kinase: gmk (SMc00577).
(4) GDP <=> GTP. ATP + GDP <=> ADP + GTP (R00330, EC 2.7.4.6). Catalysed by nucleoside-diphosphate kinase: ndk (SMc00595).

Reaction sequence 4
(1) IMP => N6-(1,2-Dicarboxyethyl)-AMP. GTP + IMP + L-Aspartate <=> GDP + Orthophosphate + N6-(1,2-Dicarboxyethyl)-AMP (R01135, EC 6.3.4.4). Catalysed by adenylosuccinate synthase: purA (SMc00643).
(2) N6-(1,2-Dicarboxyethyl)-AMP => AMP. N6-(1,2-Dicarboxyethyl)-AMP <=> Fumarate + AMP (R01083, EC 4.3.2.2). Catalysed by adenylosuccinate lyase: purB.
(3) AMP <=> ADP. ATP + AMP <=> 2 ADP (R00127, EC 2.7.4.3). Catalysed by adenylate kinase: adk (SMc01288).
(4) ADP <=> ATP. ATP + NDP <=> ADP + Nucleoside triphosphate (R00331, EC 2.7.4.6). Catalysed by nucleoside-diphosphate kinase: ndk.

Reaction sequence 5
(1) GMP => Guanosine. GMP + H2O <=> Guanosine + Orthophosphate (R01227, EC 3.1.3.5). Catalysed by 5'/3'-nucleotidase: surE; 5'-nucleotidase / UDP-sugar diphosphatase: SMc04018.
(2) Guanosine <=> Guanine. Guanosine + Orthophosphate <=> Guanine + alpha-D-Ribose 1-phosphate (R02147, EC 2.4.2.1). Catalysed by purine-nucleoside phosphorylase: deoD; purine-nucleoside/S-methyl-5'-thioadenosine phosphorylase / adenosine deaminase: SMc02683.
(3) Guanine => Xanthine. Guanine + H2O <=> Xanthine + Ammonia (R01676, EC 3.5.4.3). Catalysed by guanine deaminase: guaD2 (SM_b20849), guaD1 (SM_b21293).
(4) Xanthine => Urate. Reaction R02103 (SM_b20132, SM_b20395, SM_b21556, SMa2353, SM_b20396, SM_b21338, SM_b21557, SMa2351, xdhA2, xdhA1, xdhB2, xdhB1, SM_b20397, SM_b21337, SM_b21558, SMa2349), as in step 7 of reaction sequence 2.

Reaction sequence 6 (genes listed for only part of it)
(1) Xanthine => Urate. Reaction R02103 (SM_b20132, SM_b20395, SM_b21556, SMa2353, SM_b20396, SM_b21338, SM_b21557, SMa2351, xdhA2, xdhA1, xdhB2, xdhB1, SM_b20397, SM_b21337, SM_b21558, SMa2349), as in step 7 of reaction sequence 2.
(2) Urate => 5-Hydroxyisourate. Urate + NADH + H+ + Oxygen <=> 5-Hydroxyisourate + NAD+ + H2O (R09514, EC 1.14.13.113). Catalysed by FAD-dependent urate hydroxylase: SM_b20280.
(3) 5-Hydroxyisourate => 5-Hydroxy-2-oxo-4-ureido-2,5-dihydro-1H-imidazole-5-carboxylate. 5-Hydroxyisourate + H2O <=> 5-Hydroxy-2-oxo-4-ureido-2,5-dihydro-1H-imidazole-5-carboxylate (R06601, EC 3.5.2.17). Catalysed by 5-hydroxyisourate hydrolase: SM_b20872, SM_b21285.
(4) 5-Hydroxy-2-oxo-4-ureido-2,5-dihydro-1H-imidazole-5-carboxylate => (S)-Allantoin. Reaction R06604. No gene is listed for this step.
(5) (S)-Allantoin <=> Allantoate. (S)-Allantoin + H2O <=> Allantoate (R02425, EC 3.5.2.5). Catalysed by allantoinase: SM_b20875, SM_b21284.
(6) Allantoate <=> Urea. Allantoate + H2O <=> (S)-Ureidoglycolate + Urea (R02422, EC 3.5.3.4). Catalysed by allantoicase: SM_b21283.

Reaction sequence 7
(1) ADP => dADP. dADP + Thioredoxin disulfide + H2O <=> Thioredoxin + ADP (R02017, EC 1.17.4.1). Catalysed by ribonucleoside-diphosphate reductase alpha chain: nrdJ (SMc01237).
(2) dADP <=> dATP. ATP + dADP <=> ADP + dATP (R01137, EC 2.7.4.6). Catalysed by nucleoside-diphosphate kinase: ndk.
(3) New starting compound: GDP => dGDP. dGDP + Thioredoxin disulfide + H2O <=> GDP + Thioredoxin (R02019, EC 1.17.4.1). Catalysed by ribonucleoside-diphosphate reductase alpha chain: nrdJ.
(4) dGDP <=> dGTP. ATP + dGDP <=> ADP + dGTP (R01857, EC 2.7.4.6). Catalysed by nucleoside-diphosphate kinase: ndk.
(5) New starting compound: CDP => dCDP. dCDP + Thioredoxin disulfide + H2O <=> Thioredoxin + CDP (R02024, EC 1.17.4.1). Catalysed by ribonucleoside-diphosphate reductase alpha chain: nrdJ.
(6) dCDP => dCTP. ATP + dCDP <=> ADP + dCTP (R02326, EC 2.7.4.6). Catalysed by nucleoside-diphosphate kinase: ndk.
(7) New starting compound: UDP => dUDP. dUDP + Thioredoxin disulfide + H2O <=> Thioredoxin + UDP (R02018, EC 1.17.4.1). Catalysed by ribonucleoside-diphosphate reductase alpha chain: nrdJ.
(8) dUDP => dUTP. ATP + dUDP <=> ADP + dUTP (R02331, EC 2.7.4.6). Catalysed by nucleoside-diphosphate kinase: ndk.

Further reactions
* D-Ribose 5-phosphate => 5-Phospho-alpha-D-ribose 1-diphosphate. ATP + D-Ribose 5-phosphate <=> AMP + 5-Phospho-alpha-D-ribose 1-diphosphate (R01049, EC 2.7.6.1). Catalysed by ribose-phosphate pyrophosphokinase: prsA (SMc02686).
* 1-(5'-Phosphoribosyl)-5-amino-4-imidazolecarboxamide <=> 5-Amino-4-imidazolecarboxyamide. 1-(5'-Phosphoribosyl)-5-amino-4-imidazolecarboxamide + Diphosphate <=> 5-Amino-4-imidazolecarboxyamide + 5-Phospho-alpha-D-ribose 1-diphosphate (R04378, EC 2.4.2.7). Catalysed by adenine phosphoribosyltransferase: apt (SMc02698).
* AMP => Adenine. AMP + H2O <=> Adenine + D-Ribose 5-phosphate (R00182, EC 3.2.2.4). Catalysed by AMP nucleosidase: amn (SMc02386).
* Adenine => Hypoxanthine. Adenine + H2O <=> Hypoxanthine + Ammonia (R01244, EC 3.5.4.2). Catalysed by adenine deaminase: adeC2 (SM_b21278), adeC3 (SMa1715), adeC4 (SMa1718), adeC1 (SMc01533).
* Hypoxanthine => IMP. IMP + Diphosphate <=> Hypoxanthine + 5-Phospho-alpha-D-ribose 1-diphosphate (R01132, EC 2.4.2.8). Catalysed by hypoxanthine phosphoribosyltransferase: hpt (SMc00719).
* Adenine <=> Deoxyadenosine. Deoxyadenosine + Orthophosphate <=> Adenine + 2-Deoxy-D-ribose 1-phosphate (R02557, EC 2.4.2.1). Catalysed by purine-nucleoside phosphorylase: deoD.
* dAMP <=> dADP. ATP + dAMP <=> ADP + dADP (R01547, EC 2.7.4.3). Catalysed by adenylate kinase: adk.
* dAMP <=> Deoxyadenosine. dAMP + H2O <=> Deoxyadenosine + Orthophosphate (R02088, EC 3.1.3.5, 3.1.3.89). Catalysed by 5'/3'-nucleotidase: surE; 5'-nucleotidase: SMc02559; 5'-nucleotidase / UDP-sugar diphosphatase: SMc04018.
* Deoxyadenosine => Deoxyinosine. Deoxyadenosine + H2O <=> Deoxyinosine + Ammonia (R02556, EC 3.5.4.4). Catalysed by adenosine deaminase: add.
* Deoxyinosine <=> Hypoxanthine. Deoxyinosine + Orthophosphate <=> Hypoxanthine + 2-Deoxy-D-ribose 1-phosphate (R02748, EC 2.4.2.1). Catalysed by purine-nucleoside phosphorylase: deoD.
* AMP <=> Adenine. AMP + Diphosphate <=> Adenine + 5-Phospho-alpha-D-ribose 1-diphosphate (R00190, EC 2.4.2.7). Catalysed by adenine phosphoribosyltransferase: apt.
* Adenosine <=> Adenine. Adenosine + Orthophosphate <=> Adenine + alpha-D-Ribose 1-phosphate (R01561, EC 2.4.2.1). Catalysed by purine-nucleoside phosphorylase: deoD; purine-nucleoside/S-methyl-5'-thioadenosine phosphorylase / adenosine deaminase: SMc02683.
* Xanthine => Xanthosine 5'-phosphate. Xanthosine 5'-phosphate + Diphosphate <=> Xanthine + 5-Phospho-alpha-D-ribose 1-diphosphate (R02142, EC 2.4.2.22, 2.4.2.8). Catalysed by hypoxanthine phosphoribosyltransferase: hpt; xanthine phosphoribosyltransferase: gpt (SMc00945).
* Xanthosine 5'-phosphate => Xanthosine. Xanthosine 5'-phosphate + H2O <=> Xanthosine + Orthophosphate (R02719, EC 3.1.3.5). Catalysed by 5'/3'-nucleotidase: surE; 5'-nucleotidase / UDP-sugar diphosphatase: SMc04018.
* Xanthosine <=> Xanthine. Xanthosine + Orthophosphate <=> Xanthine + alpha-D-Ribose 1-phosphate (R02297, EC 2.4.2.1). Catalysed by purine-nucleoside phosphorylase: deoD.
* (S)-Allantoin <=> (R)(-)-Allantoin (R03925, EC 5.1.99.3). Catalysed by allantoin racemase: SMa1652, hyuE (SMc02427).
* (S)-Ureidoglycine => (S)-Ureidoglycolate. (S)-Ureidoglycine + H2O <=> (S)-Ureidoglycolate + Ammonia (R05554, EC 3.5.3.26). Catalysed by (S)-ureidoglycine aminohydrolase: SM_b20684.
* (S)-Ureidoglycolate <=> Urea + Glyoxylate. (S)-Ureidoglycolate <=> Glyoxylate + Urea (R00776, EC 4.3.2.3). Catalysed by ureidoglycolate lyase: SM_b20677, allA (SM_b20873).
* Urea => HCO3- + Ammonia. Urea + 2 H2O <=> HCO3- + 2 Ammonia (R13420, EC 3.5.1.5). Catalysed by urease subunit alpha: ureC (SMc01837); urease subunit beta: ureB (SMc01939); urease subunit gamma: ureA (SMc01941).
* Carbamoyl phosphate => HCO3- + Ammonia. ATP + Ammonia + HCO3- <=> ADP + Carbamoyl phosphate + H2O (R00150, EC 2.7.2.2). Catalysed by carbamate kinase: arcC (SMa0697).
* ATP => AMP. ATP + H2O <=> AMP + Diphosphate (R00087, EC 3.6.1.9). Catalysed by nucleoside triphosphate diphosphatase: SMc01051.
* ATP => 3',5'-Cyclic AMP. ATP <=> 3',5'-Cyclic AMP + Diphosphate (R00089, EC 4.6.1.1). Catalysed by adenylate cyclase: cyaF7 (SM_b20300), cyaF6 (SM_b20539), cyaG2 (SM_b20707), cyaK (SM_b20776), SM_b21257, cyaN (SMa0579), cyaE2 (SMa1046), cyaP (SMa1103), cyaF5 (SMa1583), cyaO (SMa2357), cyaA (SMc00339), cyaB (SMc00621), cyaC (SMc01818), cyaD1 (SMc02176), cyaE1 (SMc02285), cyaF1 (SMc03099), cyaG1 (SMc03937), cyaF2 (SMc03985), cyaD2 (SMc04307).
* 3',5'-Cyclic AMP => AMP. 3',5'-Cyclic AMP + H2O <=> AMP (R00191, EC 3.1.4.53). Catalysed by 3',5'-cyclic-AMP phosphodiesterase: SMc02179.
* Guanine => GMP. GMP + Diphosphate <=> Guanine + 5-Phospho-alpha-D-ribose 1-diphosphate (R01229, EC 2.4.2.22, 2.4.2.8). Catalysed by hypoxanthine phosphoribosyltransferase: hpt; xanthine phosphoribosyltransferase: gpt.
* dGTP => dGMP. dGTP + H2O <=> dGMP + Diphosphate (R01855, EC 3.6.1.-). Catalysed by XTP/dITP diphosphohydrolase: SMc01146.
* dGMP <=> Deoxyguanosine. dGMP + H2O <=> Deoxyguanosine + Orthophosphate (R01968, EC 3.1.3.5, 3.1.3.89). Catalysed by 5'/3'-nucleotidase: surE; 5'-nucleotidase: SMc02559; 5'-nucleotidase / UDP-sugar diphosphatase: SMc04018.
* dGMP <=> dGDP. ATP + dGMP <=> ADP + dGDP (R02090, EC 2.7.4.8). Catalysed by guanylate kinase: gmk.
* N6-Succino-2-amino-2'-deoxyadenylate => dZMP. N6-Succino-2-amino-2'-deoxyadenylate <=> dZMP + Fumarate (R12851, EC 4.3.2.2). Catalysed by adenylosuccinate lyase: purB.
* dZMP => dZDP. dZMP + ATP <=> dZDP + ADP (R12852, EC 2.7.4.8). Catalysed by guanylate kinase: gmk.
* dZDP => dZTP. dZDP + ATP <=> dZTP + ADP (R12853, EC 2.7.4.6). Catalysed by nucleoside-diphosphate kinase: ndk.
* Deoxyguanosine <=> Guanine. Deoxyguanosine + Orthophosphate <=> Guanine + 2-Deoxy-D-ribose 1-phosphate (R01969, EC 2.4.2.1). Catalysed by purine-nucleoside phosphorylase: deoD.
* dGTP => Deoxyguanosine. dGTP + H2O <=> Deoxyguanosine + Triphosphate (R01856, EC 3.1.5.1). Catalysed by dGTPase: SMc02074.
* GTP => GMP. GTP + H2O <=> GMP + Diphosphate (R00426, EC 3.6.1.9). Catalysed by nucleoside triphosphate diphosphatase: SMc01051.
* GTP => Guanosine 3'-diphosphate 5'-triphosphate. ATP + GTP <=> AMP + Guanosine 3'-diphosphate 5'-triphosphate (R00429, EC 2.7.6.5). Catalysed by GTP diphosphokinase / guanosine-3',5'-bis(diphosphate) 3'-diphosphatase: relA (SMc02659).
* Guanosine 3'-diphosphate 5'-triphosphate <=> Guanosine 3',5'-bis(diphosphate). Guanosine 3'-diphosphate 5'-triphosphate + H2O <=> Guanosine 3',5'-bis(diphosphate) + Orthophosphate (R03409, EC 3.6.1.11, 3.6.1.40). Catalysed by exopolyphosphatase / guanosine-5'-triphosphate,3'-diphosphate pyrophosphatase: ppx (SMc00619), ppx (SMc00810).
* Guanosine 3',5'-bis(diphosphate) <=> GDP. Guanosine 3',5'-bis(diphosphate) + H2O <=> GDP + Diphosphate (R00336, EC 3.1.7.2). Catalysed by GTP diphosphokinase / guanosine-3',5'-bis(diphosphate) 3'-diphosphatase: relA.
* GTP => 3',5'-Cyclic GMP. GTP <=> 3',5'-Cyclic GMP + Diphosphate (R00434, EC 4.6.1.1). Catalysed by adenylate cyclase: cyaF7, cyaF6, cyaG2, cyaK, SM_b21257, cyaN, cyaE2, cyaP, cyaF5, cyaO, cyaA, cyaB, cyaC, cyaD1, cyaE1, cyaF1, cyaG1, cyaF2, cyaD2.
* IDP <=> ITP. ATP + IDP <=> ADP + ITP (R00722, EC 2.7.4.6). Catalysed by nucleoside-diphosphate kinase: ndk.
* ITP => IMP. ITP + H2O <=> IMP + Diphosphate (R00720, EC 3.6.1.66). Catalysed by XTP/dITP diphosphohydrolase: SMc01146; nucleoside triphosphate diphosphatase: SMc01051.
* alpha-D-Ribose 1-phosphate <=> D-Ribose 5-phosphate (R01057, EC 5.4.2.2, 5.4.2.7). Catalysed by phosphoglucomutase: pgm (SMc03925); phosphopentomutase: deoB (SMc04119); phosphomannomutase / phosphoglucomutase: manB (SM_b21081).
* XTP => Xanthosine 5'-phosphate. XTP + H2O <=> Xanthosine 5'-phosphate + Diphosphate (R02720, EC 3.6.1.66). Catalysed by XTP/dITP diphosphohydrolase: SMc01146.
* dIDP <=> dITP. ATP + dIDP <=> ADP + dITP (R03530, EC 2.7.4.6). Catalysed by nucleoside-diphosphate kinase: ndk.
* dITP => 2'-Deoxyinosine 5'-phosphate. dITP + H2O <=> 2'-Deoxyinosine 5'-phosphate + Diphosphate (R03531, EC 3.6.1.66). Catalysed by XTP/dITP diphosphohydrolase: SMc01146.
* 2',3'-Cyclic AMP => 3'-AMP. 2',3'-Cyclic AMP + H2O <=> 3'-AMP (R03537, EC 3.1.4.16). Catalysed by 2',3'-cyclic-nucleotide 2'-phosphodiesterase / 3'-nucleotidase: cpdB (SMc04449); 2',3'-cyclic-nucleotide 2'-phosphodiesterase: SMc03973.
* 3'-AMP => Adenosine. 3'-AMP + H2O <=> Adenosine + Orthophosphate (R01562, EC 3.1.3.6). Catalysed by 2',3'-cyclic-nucleotide 2'-phosphodiesterase / 3'-nucleotidase: cpdB; 5'/3'-nucleotidase: surE.
* 2',3'-Cyclic GMP => Guanosine 3'-phosphate. 2',3'-Cyclic GMP + H2O <=> Guanosine 3'-phosphate (R05135, EC 3.1.4.16). Catalysed by 2',3'-cyclic-nucleotide 2'-phosphodiesterase / 3'-nucleotidase: cpdB; 2',3'-cyclic-nucleotide 2'-phosphodiesterase: SMc03973.
* Guanosine 3'-phosphate => Guanosine. Guanosine 3'-phosphate + H2O <=> Guanosine + Orthophosphate (R02148, EC 3.1.3.6). Catalysed by 2',3'-cyclic-nucleotide 2'-phosphodiesterase / 3'-nucleotidase: cpdB; 5'/3'-nucleotidase: surE.
* Sulfate => Adenylyl sulfate. ATP + Sulfate <=> Diphosphate + Adenylyl sulfate (R00529, EC 2.7.7.4). Catalysed by bifunctional enzyme CysN/CysC: nodQ2 (SM_b21224), nodQ1 (SMa0857); sulfate adenylyltransferase subunit 1: cysN (SMc00090); sulfate adenylyltransferase subunit 2: nodP2 (SM_b21223), nodP1 (SMa0855), cysD (SMc00091).
* Adenylyl sulfate => 3'-Phosphoadenylyl sulfate. ATP + Adenylyl sulfate <=> ADP + 3'-Phosphoadenylyl sulfate (R00509, EC 2.7.1.25). Catalysed by bifunctional enzyme CysN/CysC: nodQ2, nodQ1.

The pathway described above: Purine metabolism - Sinorhizobium meliloti 1021
KEGG pathway sme00230
Class: Metabolism > Nucleotide metabolism

Modules complete in this genome
* De novo purine biosynthesis, PRPP + glutamine => IMP (M00048)
* Adenine ribonucleotide biosynthesis, IMP => ADP,ATP (M00049)
* Guanine ribonucleotide biosynthesis, IMP => GDP,GTP (M00050)
* PRPP biosynthesis, ribose-5P => PRPP (M00005)
* Guanine ribonucleotide degradation, GMP => Urate (M00959)
* Adenine ribonucleotide degradation, AMP => Urate (M00958)
